A KEGG organism pathway
Organism: Paenibacillus polymyxa SC2 (Prokaryotes > Bacteria > Bacilli > Paenibacillus)
Projected from a reference pathway through KEGG orthologs, so not all of it need apply to this organism.

Reaction sequence 1
1. alpha-D-Glucose => alpha-D-Glucose 6-phosphate. ATP + alpha-D-Glucose <=> ADP + alpha-D-Glucose 6-phosphate (R01786, EC 2.7.1.2). Catalysed by glucokinase: glcK1 (PPSC2_00900), glcK3 (PPSC2_01935).
2. alpha-D-Glucose 6-phosphate <=> D-Fructose 6-phosphate (R13199, EC 5.3.1.9). Catalysed by glucose-6-phosphate isomerase: pgi (PPSC2_06570).
3. D-Fructose 6-phosphate => D-Fructose 1,6-bisphosphate. ATP + D-Fructose 6-phosphate <=> ADP + D-Fructose 1,6-bisphosphate (R00756, EC 2.7.1.11). Catalysed by 6-phosphofructokinase 1: pfk (PPSC2_08950).
4. D-Fructose 1,6-bisphosphate <=> Glycerone phosphate + D-Glyceraldehyde 3-phosphate (R01068, EC 4.1.2.13). Catalysed by fructose-bisphosphate aldolase, class II: fbaA (PPSC2_00695).
5. Glycerone phosphate <=> D-Glyceraldehyde 3-phosphate. D-Glyceraldehyde 3-phosphate <=> Glycerone phosphate (R01015, EC 5.3.1.1). Catalysed by triosephosphate isomerase (TIM): tpi (PPSC2_00960).
6. D-Glyceraldehyde 3-phosphate <=> 3-Phospho-D-glyceroyl phosphate. D-Glyceraldehyde 3-phosphate + Orthophosphate + NAD+ <=> 3-Phospho-D-glyceroyl phosphate + NADH + H+ (R01061, EC 1.2.1.12). Catalysed by glyceraldehyde 3-phosphate dehydrogenase (phosphorylating): gap (PPSC2_00950).
7. 3-Phospho-D-glyceroyl phosphate <=> 3-Phospho-D-glycerate. ATP + 3-Phospho-D-glycerate <=> ADP + 3-Phospho-D-glyceroyl phosphate (R01512, EC 2.7.2.3). Catalysed by phosphoglycerate kinase: pgk (PPSC2_00955).
8. 3-Phospho-D-glycerate <=> 2-Phospho-D-glycerate. 2-Phospho-D-glycerate <=> 3-Phospho-D-glycerate (R01518, EC 5.4.2.11, 5.4.2.12). Catalysed by 2,3-bisphosphoglycerate-dependent phosphoglycerate mutase: gpmA1 (PPSC2_00570), gpmA3 (PPSC2_24275), pgm3 (PPSC2_25135); 2,3-bisphosphoglycerate-independent phosphoglycerate mutase: pgm1 (PPSC2_00965).
9. 2-Phospho-D-glycerate <=> Phosphoenolpyruvate. 2-Phospho-D-glycerate <=> Phosphoenolpyruvate + H2O (R00658, EC 4.2.1.11). Catalysed by enolase 1/2/3: eno (PPSC2_00970).
10. Phosphoenolpyruvate => Pyruvate. ATP + Pyruvate <=> ADP + Phosphoenolpyruvate (R00200, EC 2.7.1.40). Catalysed by pyruvate kinase: pykA1 (PPSC2_01670), pykA3 (PPSC2_08250).

Reaction sequence 2
1. Pyruvate + Thiamin diphosphate => 2-(alpha-Hydroxyethyl)thiamine diphosphate. Pyruvate + Thiamin diphosphate <=> 2-(alpha-Hydroxyethyl)thiamine diphosphate + CO2 (R00014, EC 1.2.4.1). Catalysed by pyruvate dehydrogenase E1 component subunit alpha: pdhA (PPSC2_13545); pyruvate dehydrogenase E1 component subunit beta: pdhB (PPSC2_13540).
2. 2-(alpha-Hydroxyethyl)thiamine diphosphate + Enzyme N6-(lipoyl)lysine <=> [Dihydrolipoyllysine-residue acetyltransferase] S-acetyldihydrolipoyllysine + Thiamin diphosphate (R03270, EC 1.2.4.1). Catalysed by pyruvate dehydrogenase E1 component subunit alpha: pdhA; pyruvate dehydrogenase E1 component subunit beta: pdhB.
3. [Dihydrolipoyllysine-residue acetyltransferase] S-acetyldihydrolipoyllysine <=> Acetyl-CoA + Enzyme N6-(dihydrolipoyl)lysine. Acetyl-CoA + Enzyme N6-(dihydrolipoyl)lysine <=> CoA + [Dihydrolipoyllysine-residue acetyltransferase] S-acetyldihydrolipoyllysine (R02569, EC 2.3.1.12). Catalysed by pyruvate dehydrogenase E2 component (dihydrolipoyllysine-residue acetyltransferase): pdhC (PPSC2_13535).
- Alternative to steps 1-3: Pyruvate => Acetyl-CoA. Pyruvate + CoA + NAD+ <=> Acetyl-CoA + CO2 + NADH + H+ (R00209, EC 1.2.1.104). Catalysed by pyruvate dehydrogenase E1 component subunit alpha: pdhA; pyruvate dehydrogenase E1 component subunit beta: pdhB; dihydrolipoyl dehydrogenase: lpdA (PPSC2_03400), pdhD (PPSC2_13530), lpdV (PPSC2_14975); pyruvate dehydrogenase E2 component (dihydrolipoyllysine-residue acetyltransferase): pdhC. Alternatively: 2 Reduced ferredoxin + Acetyl-CoA + CO2 + 2 H+ <=> 2 Oxidized ferredoxin + Pyruvate + CoA (R01196, EC 1.2.7.1). Catalysed by pyruvate ferredoxin oxidoreductase alpha subunit: porA (PPSC2_14850); pyruvate ferredoxin oxidoreductase gamma subunit: porG (PPSC2_14855).
4. Enzyme N6-(dihydrolipoyl)lysine <=> Enzyme N6-(lipoyl)lysine. Enzyme N6-(dihydrolipoyl)lysine + NAD+ <=> Enzyme N6-(lipoyl)lysine + NADH + H+ (R07618, EC 1.8.1.4). Catalysed by dihydrolipoyl dehydrogenase: lpdA, pdhD, lpdV.

Further reactions
- D-Fructose 1,6-bisphosphate => D-Fructose 6-phosphate. D-Fructose 1,6-bisphosphate + H2O <=> D-Fructose 6-phosphate + Orthophosphate (R00762, EC 3.1.3.11). Catalysed by fructose-1,6-bisphosphatase II: fbp (PPSC2_11380).
- alpha-D-Glucose <=> beta-D-Glucose (R01602, EC 5.1.3.3). Catalysed by aldose 1-epimerase: gaLM (PPSC2_13145), yoxA (PPSC2_20615).
- beta-D-Glucose => beta-D-Glucose 6-phosphate. ATP + beta-D-Glucose <=> ADP + beta-D-Glucose 6-phosphate (R01600, EC 2.7.1.2). Catalysed by glucokinase: glcK1, glcK3.
- alpha-D-Glucose 6-phosphate <=> beta-D-Glucose 6-phosphate (R02739, EC 5.3.1.9). Catalysed by glucose-6-phosphate isomerase: pgi.
- alpha-D-Glucose 6-phosphate <=> beta-D-Fructose 6-phosphate (R02740, EC 5.3.1.9). Catalysed by glucose-6-phosphate isomerase: pgi.
- Acetate => Acetyl-CoA. ATP + Acetate + CoA <=> AMP + Diphosphate + Acetyl-CoA (R00235, EC 6.2.1.1). Catalysed by acetyl-CoA synthetase: acsA1 (PPSC2_11910), acsA3 (PPSC2_15605).
- Acetaldehyde <=> Acetate. Acetaldehyde + NAD+ + H2O <=> Acetate + NADH + H+ (R00710, EC 1.2.1.3). Catalysed by aldehyde dehydrogenase (NAD+): fusE (PPSC2_00395).
- (S)-Lactate <=> Pyruvate. (S)-Lactate + NAD+ <=> Pyruvate + NADH + H+ (R00703, EC 1.1.1.27). Catalysed by L-lactate dehydrogenase: ldh1 (PPSC2_02485), ldh3 (PPSC2_13220).
- Ethanol <=> Acetaldehyde. Ethanol + NADP+ <=> Acetaldehyde + NADPH + H+ (R00746, EC 1.1.1.2). Catalysed by alcohol dehydrogenase (NADP+): adhC1 (PPSC2_05035).
- Ethanol <=> Acetaldehyde. Ethanol + NAD+ <=> Acetaldehyde + NADH + H+ (R00754, EC 1.1.1.1). Catalysed by S-(hydroxymethyl)glutathione dehydrogenase / alcohol dehydrogenase: adhB3 (PPSC2_24890); acetaldehyde dehydrogenase / alcohol dehydrogenase: adhE (PPSC2_15245); alcohol dehydrogenase, propanol-preferring: adhA (PPSC2_01630), adh3 (PPSC2_12305).
- D-Glucose 1-phosphate <=> alpha-D-Glucose 6-phosphate (R00959, EC 5.4.2.2). Catalysed by phosphoglucomutase: manB1 (PPSC2_23185).
- D-Glucose => alpha-D-Glucose 6-phosphate. Protein N(pi)-phospho-L-histidine + D-Glucose <=> Protein histidine + alpha-D-Glucose 6-phosphate (R02738, EC 2.7.1.199). Catalysed by sugar PTS system EIIA component: bglP3 (PPSC2_00560); glucose PTS system EIICBA or EIICB component: glcA (PPSC2_15645), ptsG3 (PPSC2_18880).
- Salicin => Salicin 6-phosphate. Protein N(pi)-phospho-L-histidine + Salicin <=> Protein histidine + Salicin 6-phosphate (R04394, EC 2.7.1.-). Catalysed by sugar PTS system EIIA component: bglP3.
- Salicin 6-phosphate => beta-D-Glucose 6-phosphate. Salicin 6-phosphate + H2O <=> Salicyl alcohol + beta-D-Glucose 6-phosphate (R05134, EC 3.2.1.86). Catalysed by 6-phospho-beta-glucosidase: celF (PPSC2_19735); 6-phospho-beta-glucosidase: bglH1 (PPSC2_08490), bglA1 (PPSC2_11590), bglH5 (PPSC2_19620), celH (PPSC2_20075), bglH7 (PPSC2_20755), ydhP (PPSC2_24580).
- Arbutin => Arbutin 6-phosphate. Protein N(pi)-phospho-L-histidine + Arbutin <=> Protein histidine + Arbutin 6-phosphate (R05132, EC 2.7.1.-). Catalysed by sugar PTS system EIIA component: bglP3.
- Arbutin 6-phosphate => beta-D-Glucose 6-phosphate. Arbutin 6-phosphate + H2O <=> Hydroquinone + beta-D-Glucose 6-phosphate (R05133, EC 3.2.1.86). Catalysed by 6-phospho-beta-glucosidase: celF; 6-phospho-beta-glucosidase: bglH1, bglA1, bglH5, celH, bglH7, ydhP.

This pathway is Glycolysis / Gluconeogenesis - Paenibacillus polymyxa SC2.
KEGG pathway ppm00010
Class: Metabolism > Carbohydrate metabolism

Glycolysis is the process of converting glucose into pyruvate and generating small amounts of ATP (energy) and NADH (reducing power). It is a central pathway that produces important precursor metabolites: six-carbon compounds of glucose-6P and fructose-6P and three-carbon compounds of glycerone-P, glyceraldehyde-3P, glycerate-3P, phosphoenolpyruvate, and pyruvate. Acetyl-CoA, another important precursor metabolite, is produced by oxidative decarboxylation of pyruvate. When the enzyme genes of this pathway are examined in completely sequenced genomes, the reaction steps of three-carbon compounds from glycerone-P to pyruvate form a conserved core module, which is found in almost all organisms and which sometimes contains operon structures in bacterial genomes. Gluconeogenesis is a synthesis pathway of glucose from noncarbohydrate precursors. It is essentially a reversal of glycolysis with minor variations of alternative paths.

Modules complete in this genome
- Glycolysis, core module involving three-carbon compounds (M00002)
- Glycolysis (Embden-Meyerhof pathway), glucose => pyruvate (M00001)
- Pyruvate oxidation, pyruvate => acetyl-CoA (M00307)
